Steroid hormone biosynthesis in Listeria monocytogenes serotype 1/2a str. 04-5457
Subsystem of 1196181.4 (emmamglass/PATHGENN), a genome-scale metabolic model of Listeria monocytogenes serotype 1/2a str. 04-5457. It holds 3 reactions and 2 genes.
The model file names no subsystems; reactions are grouped by the subsystem or pathway that their identifiers have in BiGG, VMH, KEGG or MetaCyc, so a group may be only a fragment of its pathway.
Identifiers like lla:L176238 are KEGG genes, often of other species, which seem to stand in for this genome's matching genes.

reaction | equation | compartment | EC | gene rule | PMID
rxn01583_c: 5alpha-pregnane-3,20-dione:NADP+ 5-oxidoreductase | 5alpha-Pregnane-3,20-dione + NADP ⇌ Progesterone + NADPH + H+ | cytosol | 1.3.1.22, 1.3.1.30 | lla:L176238 | -
rxn14322_c: 5alpha-Dihydrodeoxycorticosterone:NADP+ 5-oxidoreductase | DOC + NADPH + H+ ⇌ Allopregnane-21-ol-3,20-dione + NADP | cytosol | 1.3.1.30 | lla:L176238 | -
rxn02798_c: Estrone 3-sulfate sulfohydrolase | Estrone 3-sulfate + H2O → Estrone + Sulfate + H+ | cytosol | 3.1.6.1, 3.1.6.2 | vir:X953_15095 | -

Genes: lla:L176238, vir:X953_15095